Lactobacillus plantarum strain Nizo2484 (Tjmoutinho/Lactobacillus): Inositol phosphate metabolism
Organism: Lactiplantibacillus plantarum
3 reactions and 2 genes.
The model file names no subsystems; reactions are grouped by the subsystem or pathway that their identifiers have in BiGG, VMH, KEGG or MetaCyc, so a group may be only a fragment of its pathway.

1. 1D-myo-Inositol 1-phosphate phosphohydrolase, EC 3.1.3.25
   H2O + Inositol 1-phosphate => Phosphate + L-Inositol  (cytosol)
   Genes: 1590_._203_._peg_._3215

2. 1D-myo-Inositol 4-phosphate phosphohydrolase, EC 3.1.3.25
   H2O + Inositol 4-phosphate => Phosphate + L-Inositol  (cytosol)
   Genes: 1590_._203_._peg_._3215

3. 2,4,6/3,5-Pentahydroxycyclohexanone hydro-lyase, EC 4.2.1.44
   2-Inosose => H2O + DKDI  (cytosol)
   Genes: 1590_._203_._peg_._1605

Genes: 1590_._203_._peg_._3215, 1590_._203_._peg_._1605